Glutamate metabolism in Eubacterium rectale ERR1022482
Subsystem of AGORA2 Eubacterium rectale ERR1022482, a genome-scale metabolic model of Eubacterium rectale ERR1022482, version 2.01. It holds 6 reactions and 10 genes.

reaction | equation | compartment | EC | gene rule | PMID
GLUR: glutamate racemase | D-Glutamate <-> L-glutamate | cytosol | 5.1.1.3 | ERR1022482.contigs.RAST.CDS.3339 | -
GLNS: Glutamine Synthetase | ATP + L-glutamate + Ammonium -> ADP + L-glutamine + proton + hydrogenphosphate | cytosol | 6.3.1.2 | ERR1022482.contigs.RAST.CDS.3355 or ERR1022482.contigs.RAST.CDS.551 | -
GLUN: glutaminase | L-glutamine + Water -> L-glutamate + Ammonium | cytosol | 1.4.1.13, 1.4.7.1, 3.5.1.2, 3.5.1.38, 4.3.3.6, 6.3.4.2, 6.3.5.2, 6.3.5.4, 6.3.5.5 | ERR1022482.contigs.RAST.CDS.2476 or ERR1022482.contigs.RAST.CDS.1536 | -
GLUDC: Glutamate Decarboxylase | L-glutamate + proton -> 4-Aminobutanoate + Carbon dioxide | cytosol | 4.1.1.15 | - | -
GLUDy: glutamate dehydrogenase (NADP) | L-glutamate + Water + Nicotinamide adenine dinucleotide phosphate <-> 2-Oxoglutarate + proton + Nicotinamide adenine dinucleotide phosphate - reduced + Ammonium | cytosol | 1.4.1.4 | ERR1022482.contigs.RAST.CDS.752 | -
GLUOX: L-Glutamate:NADP+ oxidoreductase (transaminating) | 2 L-glutamate + Nicotinamide adenine dinucleotide phosphate <-> 2-Oxoglutarate + L-glutamine + proton + Nicotinamide adenine dinucleotide phosphate - reduced | cytosol | 1.4.1.13 | (ERR1022482.contigs.RAST.CDS.3639 or ERR1022482.contigs.RAST.CDS.2685 or ERR1022482.contigs.RAST.CDS.2580) and ERR1022482.contigs.RAST.CDS.2581 | -